One subsystem of Gut microbiome atlas model msp_0645, a genome-scale metabolic model of [Clostridium] sp. CAG:452 (metagenomic species pangenome msp_0645): 5 reactions.
The model file names no subsystems; reactions are grouped by the subsystem or pathway that their identifiers have in BiGG, VMH, KEGG or MetaCyc, so a group may be only a fragment of its pathway.

- NAD + CoA + Acetaldehyde -> NADH + Acetyl-CoA + H+ in the cytosol. acetaldehyde:NAD+ oxidoreductase (CoA-acetylating) (EC 1.2.1.10), no gene assigned.
- 2-Oxoglutarate + L-Phenylalanine <-> L-Glutamate + Phenylpyruvate in the cytosol. L-Phenylalanine:2-oxoglutarate aminotransferase (EC 2.6.1.1, 2.6.1.1, 2.6.1.9, 2.6.1.5, 2.6.1.57, 2.6.1.58, 2.6.1.9), no gene assigned.
- CoA + 3-Oxoadipyl-CoA -> Acetyl-CoA + Succinyl-CoA in the cytosol. Succinyl-CoA:acetyl-CoA C-acyltransferase (EC 2.3.1.16, 2.3.1.174), no gene assigned.
- S-Adenosyl-L-methionine + Caffeoyl-CoA -> S-Adenosyl-homocysteine + H+ + Feruloyl-CoA in the cytosol. S-Adenosyl-L-methionine:caffeoyl-CoA 3-O-methyltransferase (EC 2.1.1.104), no gene assigned.
- NADH + H+ + (E)-Cinnamate -> NAD + Phenylpropanoate in the cytosol. Phenylpropanoate:NAD+ delta2-oxidoreductase (EC 1.3.1.31), no gene assigned.

Subsystem: Phenylalanine metabolism